One subsystem of AGORA2 Enterococcus faecium UAA911, a genome-scale metabolic model of Enterococcus faecium UAA911, version 2.01: 10 reactions and 12 genes.

reaction | equation | compartment | EC | gene rule | PMID
6-phospho-beta-galactosidase | H2O + Lactose 6-phosphate <=> 6-Phospho-D-galactose + D-glucose | cytosol | 3.2.1.85 | - | -
6-phospho-beta-galactosidase | H2O + Lactose 6-phosphate <=> 6-Phospho-D-galactose + beta D-glucose | cytosol | 3.2.1.85 | SMQ_RS03645 | -
galactose-6-phosphate isomerase | 6-Phospho-D-galactose <=> D-Tagatose 6-phosphate | cytosol | 5.3.1.26 | - | -
b-galactosidase | H2O + Lactose => D-Galactose + D-glucose | cytosol | 3.2.1.23 | SMQ_RS09725 or SMQ_RS09720 | -
Galactokinase | ATP + D-Galactose => ADP + D-galactopyranose 1-phosphate + H+ | cytosol | 2.7.1.6 | SMQ_RS05465 | -
Galactose-1-Phosphate Uridylyltransferase | D-galactopyranose 1-phosphate + H+ + UTP <=> Diphosphate + UDP-D-galactose(2-) | cytosol | 2.7.7.10, 2.7.7.64 | SMQ_RS10205 | -
UDPglucose 4-Epimerase | UDPglucose <=> UDP-D-galactose(2-) | cytosol | 5.1.3.2 | SMQ_RS15835 or SMQ_RS10210 | -
UDPglucose-Hexose-1-Phosphate Uridylyltransferase | D-galactopyranose 1-phosphate + UDPglucose <=> D-Glucose 1-phosphate + UDP-D-galactose(2-) | cytosol | 2.7.7.12 | - | -
UTP-Glucose-1-Phosphate Uridylyltransferase | D-Glucose 1-phosphate + H+ + UTP <=> Diphosphate + UDPglucose | cytosol | 2.7.7.9 | SMQ_RS11460 or SMQ_RS16480 | -
Tagatose-bisphosphate aldolase | D-Tagatose 1,6-biphosphate <=> Dihydroxyacetone phosphate + Glyceraldehyde 3-phosphate | cytosol | 4.1.2.40 | SMQ_RS11145 or SMQ_RS06690 or SMQ_RS11160 | -

Subsystem: Galactose metabolism